A KEGG organism pathway
Organism: Tolypothrix sp. PCC 7712 (Prokaryotes > Bacteria > Cyanobacteriota > Tolypothrix) (part 1 of 7)
Genes are placed on KEGG's reference pathway by orthology. The organism may not use every step.

Reaction sequence 1
Step 1: Acetyl-[acyl-carrier protein] + Malonyl-[acyl-carrier protein] <=> Acetoacetyl-[acp]. Acetyl-[acyl-carrier protein] + Malonyl-[acyl-carrier protein] <=> Acetoacetyl-[acp] + CO2 + Acyl-carrier protein (R04355, EC 2.3.1.179). Catalysed by 3-oxoacyl-[acyl-carrier-protein] synthase II: HGR01_07270, fabF (HGR01_16390).
Step 2: Acetoacetyl-[acp] <=> (3R)-3-Hydroxybutanoyl-[acyl-carrier protein]. (3R)-3-Hydroxybutanoyl-[acyl-carrier protein] + NADP+ <=> Acetoacetyl-[acp] + NADPH + H+ (R04533, EC 1.1.1.100). Catalysed by 3-oxoacyl-[acyl-carrier protein] reductase: HGR01_02850, HGR01_09470, fabG (HGR01_11305).
Step 3: (3R)-3-Hydroxybutanoyl-[acyl-carrier protein] <=> But-2-enoyl-[acyl-carrier protein]. (3R)-3-Hydroxybutanoyl-[acyl-carrier protein] <=> But-2-enoyl-[acyl-carrier protein] + H2O (R04428, EC 4.2.1.59). Catalysed by 3-hydroxyacyl-[acyl-carrier-protein] dehydratase: fabZ (HGR01_25510).
Step 4: But-2-enoyl-[acyl-carrier protein] <=> Butyryl-[acp]. Butyryl-[acp] + NAD+ <=> But-2-enoyl-[acyl-carrier protein] + NADH + H+ (R04429, EC 1.3.1.9). Catalysed by enoyl-[acyl-carrier protein] reductase I: fabI (HGR01_04065). Alternatively: Butyryl-[acp] + NADP+ <=> But-2-enoyl-[acyl-carrier protein] + NADPH + H+ (R04430, EC 1.3.1.10, 1.3.1.104). Catalysed by enoyl-[acyl-carrier protein] reductase I: fabI; enoyl-[acyl-carrier protein] reductase III: HGR01_23530.
Step 5: Butyryl-[acp] + Malonyl-[acyl-carrier protein] <=> 3-Oxohexanoyl-[acp]. Butyryl-[acp] + Malonyl-[acyl-carrier protein] <=> 3-Oxohexanoyl-[acp] + CO2 + Acyl-carrier protein (R04952, EC 2.3.1.179). Catalysed by 3-oxoacyl-[acyl-carrier-protein] synthase II: HGR01_07270, fabF.
Step 6: 3-Oxohexanoyl-[acp] <=> (3R)-3-Hydroxyhexanoyl-[acyl-carrier protein]. (3R)-3-Hydroxyhexanoyl-[acyl-carrier protein] + NADP+ <=> 3-Oxohexanoyl-[acp] + NADPH + H+ (R04953, EC 1.1.1.100). Catalysed by 3-oxoacyl-[acyl-carrier protein] reductase: HGR01_02850, HGR01_09470, fabG.
Step 7: (3R)-3-Hydroxyhexanoyl-[acyl-carrier protein] <=> trans-Hex-2-enoyl-[acp]. (3R)-3-Hydroxyhexanoyl-[acyl-carrier protein] <=> trans-Hex-2-enoyl-[acp] + H2O (R04954, EC 4.2.1.59). Catalysed by 3-hydroxyacyl-[acyl-carrier-protein] dehydratase: fabZ.
Step 8: trans-Hex-2-enoyl-[acp] <=> Hexanoyl-[acp]. Hexanoyl-[acp] + NAD+ <=> trans-Hex-2-enoyl-[acp] + NADH + H+ (R04955, EC 1.3.1.9). Catalysed by enoyl-[acyl-carrier protein] reductase I: fabI. Alternatively: Hexanoyl-[acp] + NADP+ <=> trans-Hex-2-enoyl-[acp] + NADPH + H+ (R04956, EC 1.3.1.10, 1.3.1.104). Catalysed by enoyl-[acyl-carrier protein] reductase I: fabI; enoyl-[acyl-carrier protein] reductase III: HGR01_23530.
Step 9: Hexanoyl-[acp] + Malonyl-[acyl-carrier protein] <=> 3-Oxooctanoyl-[acp]. Hexanoyl-[acp] + Malonyl-[acyl-carrier protein] <=> 3-Oxooctanoyl-[acp] + CO2 + Acyl-carrier protein (R04957, EC 2.3.1.179). Catalysed by 3-oxoacyl-[acyl-carrier-protein] synthase II: HGR01_07270, fabF.
Step 10: 3-Oxooctanoyl-[acp] <=> (3R)-3-Hydroxyoctanoyl-[acyl-carrier protein]. (3R)-3-Hydroxyoctanoyl-[acyl-carrier protein] + NADP+ <=> 3-Oxooctanoyl-[acp] + NADPH + H+ (R04536, EC 1.1.1.100). Catalysed by 3-oxoacyl-[acyl-carrier protein] reductase: HGR01_02850, HGR01_09470, fabG.
Step 11: (3R)-3-Hydroxyoctanoyl-[acyl-carrier protein] <=> trans-Oct-2-enoyl-[acp]. (3R)-3-Hydroxyoctanoyl-[acyl-carrier protein] <=> trans-Oct-2-enoyl-[acp] + H2O (R04537, EC 4.2.1.59). Catalysed by 3-hydroxyacyl-[acyl-carrier-protein] dehydratase: fabZ.
Step 12: trans-Oct-2-enoyl-[acp] <=> Octanoyl-[acp]. Octanoyl-[acp] + NAD+ <=> trans-Oct-2-enoyl-[acp] + NADH + H+ (R04958, EC 1.3.1.9). Catalysed by enoyl-[acyl-carrier protein] reductase I: fabI. Alternatively: Octanoyl-[acp] + NADP+ <=> trans-Oct-2-enoyl-[acp] + NADPH + H+ (R04959, EC 1.3.1.10, 1.3.1.104). Catalysed by enoyl-[acyl-carrier protein] reductase I: fabI; enoyl-[acyl-carrier protein] reductase III: HGR01_23530.
Step 13: Octanoyl-[acp] + Malonyl-[acyl-carrier protein] <=> 3-Oxodecanoyl-[acp]. Octanoyl-[acp] + Malonyl-[acyl-carrier protein] <=> 3-Oxodecanoyl-[acp] + CO2 + Acyl-carrier protein (R04960, EC 2.3.1.179). Catalysed by 3-oxoacyl-[acyl-carrier-protein] synthase II: HGR01_07270, fabF.
Step 14: 3-Oxodecanoyl-[acp] <=> (3R)-3-Hydroxydecanoyl-[acyl-carrier protein]. (3R)-3-Hydroxydecanoyl-[acyl-carrier protein] + NADP+ <=> 3-Oxodecanoyl-[acp] + NADPH (R04534, EC 1.1.1.100). Catalysed by 3-oxoacyl-[acyl-carrier protein] reductase: HGR01_02850, HGR01_09470, fabG.
Step 15: (3R)-3-Hydroxydecanoyl-[acyl-carrier protein] <=> trans-Dec-2-enoyl-[acp]. (3R)-3-Hydroxydecanoyl-[acyl-carrier protein] <=> trans-Dec-2-enoyl-[acp] + H2O (R04535, EC 4.2.1.59). Catalysed by 3-hydroxyacyl-[acyl-carrier-protein] dehydratase: fabZ.
Step 16: trans-Dec-2-enoyl-[acp] <=> Decanoyl-[acp]. Decanoyl-[acp] + NAD+ <=> trans-Dec-2-enoyl-[acp] + NADH + H+ (R04961, EC 1.3.1.9). Catalysed by enoyl-[acyl-carrier protein] reductase I: fabI. Alternatively: Decanoyl-[acp] + NADP+ <=> trans-Dec-2-enoyl-[acp] + NADPH + H+ (R04962, EC 1.3.1.10, 1.3.1.104). Catalysed by enoyl-[acyl-carrier protein] reductase I: fabI; enoyl-[acyl-carrier protein] reductase III: HGR01_23530.
Step 17: Decanoyl-[acp] + Malonyl-[acyl-carrier protein] <=> 3-Oxododecanoyl-[acp]. Decanoyl-[acp] + Malonyl-[acyl-carrier protein] <=> 3-Oxododecanoyl-[acp] + CO2 + Acyl-carrier protein (R04963, EC 2.3.1.179). Catalysed by 3-oxoacyl-[acyl-carrier-protein] synthase II: HGR01_07270, fabF.
Step 18: 3-Oxododecanoyl-[acp] <=> (3R)-3-Hydroxydodecanoyl-[acyl-carrier protein]. (3R)-3-Hydroxydodecanoyl-[acyl-carrier protein] + NADP+ <=> 3-Oxododecanoyl-[acp] + NADPH + H+ (R04964, EC 1.1.1.100). Catalysed by 3-oxoacyl-[acyl-carrier protein] reductase: HGR01_02850, HGR01_09470, fabG.
Step 19: (3R)-3-Hydroxydodecanoyl-[acyl-carrier protein] <=> trans-Dodec-2-enoyl-[acp]. (3R)-3-Hydroxydodecanoyl-[acyl-carrier protein] <=> trans-Dodec-2-enoyl-[acp] + H2O (R04965, EC 4.2.1.59). Catalysed by 3-hydroxyacyl-[acyl-carrier-protein] dehydratase: fabZ.
Step 20: trans-Dodec-2-enoyl-[acp] <=> Dodecanoyl-[acyl-carrier protein]. Dodecanoyl-[acyl-carrier protein] + NAD+ <=> trans-Dodec-2-enoyl-[acp] + NADH + H+ (R04724, EC 1.3.1.9). Catalysed by enoyl-[acyl-carrier protein] reductase I: fabI. Alternatively: Dodecanoyl-[acyl-carrier protein] + NADP+ <=> trans-Dodec-2-enoyl-[acp] + NADPH + H+ (R04725, EC 1.3.1.10, 1.3.1.104). Catalysed by enoyl-[acyl-carrier protein] reductase I: fabI; enoyl-[acyl-carrier protein] reductase III: HGR01_23530.
Step 21: Dodecanoyl-[acyl-carrier protein] + Malonyl-[acyl-carrier protein] <=> 3-Oxotetradecanoyl-[acp]. Dodecanoyl-[acyl-carrier protein] + Malonyl-[acyl-carrier protein] <=> 3-Oxotetradecanoyl-[acp] + CO2 + Acyl-carrier protein (R04726, EC 2.3.1.179). Catalysed by 3-oxoacyl-[acyl-carrier-protein] synthase II: HGR01_07270, fabF.
Step 22: 3-Oxotetradecanoyl-[acp] <=> (3R)-3-Hydroxytetradecanoyl-[acyl-carrier protein]. (3R)-3-Hydroxytetradecanoyl-[acyl-carrier protein] + NADP+ <=> 3-Oxotetradecanoyl-[acp] + NADPH + H+ (R04566, EC 1.1.1.100). Catalysed by 3-oxoacyl-[acyl-carrier protein] reductase: HGR01_02850, HGR01_09470, fabG.
Step 23: (3R)-3-Hydroxytetradecanoyl-[acyl-carrier protein] <=> trans-Tetradec-2-enoyl-[acp]. (3R)-3-Hydroxytetradecanoyl-[acyl-carrier protein] <=> trans-Tetradec-2-enoyl-[acp] + H2O (R04568, EC 4.2.1.59). Catalysed by 3-hydroxyacyl-[acyl-carrier-protein] dehydratase: fabZ.
Step 24: trans-Tetradec-2-enoyl-[acp] <=> Tetradecanoyl-[acp]. Tetradecanoyl-[acp] + NAD+ <=> trans-Tetradec-2-enoyl-[acp] + NADH + H+ (R04966, EC 1.3.1.9). Catalysed by enoyl-[acyl-carrier protein] reductase I: fabI. Alternatively: Tetradecanoyl-[acp] + NADP+ <=> trans-Tetradec-2-enoyl-[acp] + NADPH + H+ (R04967, EC 1.3.1.10, 1.3.1.104). Catalysed by enoyl-[acyl-carrier protein] reductase I: fabI; enoyl-[acyl-carrier protein] reductase III: HGR01_23530.
Step 25: Tetradecanoyl-[acp] + Malonyl-[acyl-carrier protein] <=> 3-Oxohexadecanoyl-[acp]. Tetradecanoyl-[acp] + Malonyl-[acyl-carrier protein] <=> 3-Oxohexadecanoyl-[acp] + CO2 + Acyl-carrier protein (R04968, EC 2.3.1.179). Catalysed by 3-oxoacyl-[acyl-carrier-protein] synthase II: HGR01_07270, fabF.
Step 26: 3-Oxohexadecanoyl-[acp] <=> (3R)-3-Hydroxypalmitoyl-[acyl-carrier protein]. (3R)-3-Hydroxypalmitoyl-[acyl-carrier protein] + NADP+ <=> 3-Oxohexadecanoyl-[acp] + NADPH + H+ (R04543, EC 1.1.1.100). Catalysed by 3-oxoacyl-[acyl-carrier protein] reductase: HGR01_02850, HGR01_09470, fabG.
Step 27: (3R)-3-Hydroxypalmitoyl-[acyl-carrier protein] <=> trans-Hexadec-2-enoyl-[acp]. (3R)-3-Hydroxypalmitoyl-[acyl-carrier protein] <=> trans-Hexadec-2-enoyl-[acp] + H2O (R04544, EC 4.2.1.59). Catalysed by 3-hydroxyacyl-[acyl-carrier-protein] dehydratase: fabZ.
Step 28: trans-Hexadec-2-enoyl-[acp] <=> Hexadecanoyl-[acp]. Hexadecanoyl-[acp] + NAD+ <=> trans-Hexadec-2-enoyl-[acp] + NADH + H+ (R04969, EC 1.3.1.9). Catalysed by enoyl-[acyl-carrier protein] reductase I: fabI. Alternatively: Hexadecanoyl-[acp] + NADP+ <=> trans-Hexadec-2-enoyl-[acp] + NADPH + H+ (R04970, EC 1.3.1.10, 1.3.1.104). Catalysed by enoyl-[acyl-carrier protein] reductase I: fabI; enoyl-[acyl-carrier protein] reductase III: HGR01_23530.

Reaction sequence 2
Step 1: CO2 + D-Ribulose 1,5-bisphosphate <=> 3-Phospho-D-glycerate. D-Ribulose 1,5-bisphosphate + CO2 + H2O <=> 2 3-Phospho-D-glycerate (R00024, EC 4.1.1.39). Catalysed by ribulose-bisphosphate carboxylase large chain: HGR01_06320; ribulose-bisphosphate carboxylase small chain: HGR01_06310.
Step 2: 3-Phospho-D-glycerate <=> 3-Phospho-D-glyceroyl phosphate. ATP + 3-Phospho-D-glycerate <=> ADP + 3-Phospho-D-glyceroyl phosphate (R01512, EC 2.7.2.3). Catalysed by phosphoglycerate kinase: HGR01_30100.
Step 3: 3-Phospho-D-glyceroyl phosphate <=> D-Glyceraldehyde 3-phosphate. D-Glyceraldehyde 3-phosphate + Orthophosphate + NAD+ <=> 3-Phospho-D-glyceroyl phosphate + NADH + H+ (R01061, EC 1.2.1.12, 1.2.1.59). Catalysed by glyceraldehyde 3-phosphate dehydrogenase (phosphorylating): gap (HGR01_35025); glyceraldehyde-3-phosphate dehydrogenase (NAD(P)+) (phosphorylating): HGR01_25960. Alternatively: D-Glyceraldehyde 3-phosphate + Orthophosphate + NADP+ <=> 3-Phospho-D-glyceroyl phosphate + NADPH + H+ (R01063, EC 1.2.1.59). Catalysed by glyceraldehyde-3-phosphate dehydrogenase (NAD(P)+) (phosphorylating): HGR01_25960.
Step 4: D-Glyceraldehyde 3-phosphate <=> Glycerone phosphate (R01015, EC 5.3.1.1). Catalysed by triosephosphate isomerase (TIM): HGR01_04030.
Step 5: D-Glyceraldehyde 3-phosphate + Glycerone phosphate <=> D-Fructose 1,6-bisphosphate. D-Fructose 1,6-bisphosphate <=> Glycerone phosphate + D-Glyceraldehyde 3-phosphate (R01068, EC 4.1.2.13). Catalysed by fructose-bisphosphate aldolase, class II: fba (HGR01_21930); fructose-bisphosphate aldolase, class I: HGR01_13775.
Step 6: D-Fructose 1,6-bisphosphate <=> D-Fructose 6-phosphate. D-Fructose 1,6-bisphosphate + H2O <=> D-Fructose 6-phosphate + Orthophosphate (R00762, EC 3.1.3.11). Catalysed by fructose-1,6-bisphosphatase I: fbp (HGR01_34055); fructose-1,6-bisphosphatase II / sedoheptulose-1,7-bisphosphatase: glpX (HGR01_34100).
Step 7: D-Fructose 6-phosphate + D-Glyceraldehyde 3-phosphate <=> D-Erythrose 4-phosphate + D-Xylulose 5-phosphate (R01067, EC 2.2.1.1). Catalysed by transketolase: tkt (HGR01_16385).
Step 8: D-Erythrose 4-phosphate + Glycerone phosphate <=> Sedoheptulose 1,7-bisphosphate. Sedoheptulose 1,7-bisphosphate <=> Glycerone phosphate + D-Erythrose 4-phosphate (R01829, EC 4.1.2.13). Catalysed by fructose-bisphosphate aldolase, class II: fba; fructose-bisphosphate aldolase, class I: HGR01_13775.
Step 9: From the product of step 7: D-Erythrose 4-phosphate + D-Fructose 6-phosphate <=> Sedoheptulose 7-phosphate + D-Glyceraldehyde 3-phosphate. Sedoheptulose 7-phosphate + D-Glyceraldehyde 3-phosphate <=> D-Erythrose 4-phosphate + D-Fructose 6-phosphate (R08575, EC 2.2.1.2). Catalysed by transaldolase: HGR01_11865, tal (HGR01_34050), HGR01_35015.
Step 10: From the product of step 8: Sedoheptulose 1,7-bisphosphate <=> Sedoheptulose 7-phosphate. Sedoheptulose 1,7-bisphosphate + H2O <=> Sedoheptulose 7-phosphate + Orthophosphate (R01845, EC 3.1.3.11, 3.1.3.37). Catalysed by fructose-1,6-bisphosphatase II / sedoheptulose-1,7-bisphosphatase: glpX.
Step 11: Sedoheptulose 7-phosphate + D-Glyceraldehyde 3-phosphate <=> D-Ribose 5-phosphate + D-Xylulose 5-phosphate (R01641, EC 2.2.1.1). Catalysed by transketolase: tkt.
Step 12: D-Ribose 5-phosphate <=> D-Ribulose 5-phosphate (R01056, EC 5.3.1.6). Catalysed by ribose 5-phosphate isomerase A: rpiA (HGR01_33190).
Step 13: From the product of step 11: D-Xylulose 5-phosphate <=> D-Ribulose 5-phosphate. D-Ribulose 5-phosphate <=> D-Xylulose 5-phosphate (R01529, EC 5.1.3.1). Catalysed by ribulose-phosphate 3-epimerase: HGR01_26820.
Step 14: D-Ribulose 5-phosphate <=> D-Ribulose 1,5-bisphosphate. ATP + D-Ribulose 5-phosphate <=> ADP + D-Ribulose 1,5-bisphosphate (R01523, EC 2.7.1.19). Catalysed by phosphoribulokinase: HGR01_01520, HGR01_34925.

Reaction sequence 3
Step 1: Phytyl diphosphate + Homogentisate <=> 2-Methyl-6-phytylquinol. Phytyl diphosphate + Homogentisate <=> 2-Methyl-6-phytylquinol + Diphosphate + CO2 (R07500, EC 2.5.1.115). Catalysed by homogentisate phytyltransferase / homogentisate geranylgeranyltransferase: HGR01_32025.
Step 2: 2-Methyl-6-phytylquinol <=> 2,3-Dimethyl-5-phytylquinol. 2-Methyl-6-phytylquinol + S-Adenosyl-L-methionine <=> 2,3-Dimethyl-5-phytylquinol + S-Adenosyl-L-homocysteine (R07501, EC 2.1.1.295). Catalysed by MPBQ/MSBQ methyltransferase: HGR01_05440.
Step 3: 2,3-Dimethyl-5-phytylquinol <=> gamma-Tocopherol (R07502, EC 5.5.1.24). Catalysed by tocopherol cyclase: HGR01_04835.
Step 4: gamma-Tocopherol <=> alpha-Tocopherol. S-Adenosyl-L-methionine + gamma-Tocopherol <=> S-Adenosyl-L-homocysteine + alpha-Tocopherol (R07236, EC 2.1.1.95). Catalysed by tocopherol O-methyltransferase: HGR01_32020.
Step 5: From the product of step 1: 2-Methyl-6-phytylquinol <=> delta-Tocopherol (R07503, EC 5.5.1.24). Catalysed by tocopherol cyclase: HGR01_04835.
Step 6: delta-Tocopherol <=> beta-Tocopherol. delta-Tocopherol + S-Adenosyl-L-methionine <=> beta-Tocopherol + S-Adenosyl-L-homocysteine (R07504, EC 2.1.1.95). Catalysed by tocopherol O-methyltransferase: HGR01_32020.
Step 7: From the substrate of step 1: Geranylgeranyl diphosphate + Homogentisate <=> 6-Geranylgeranyl-2-methylbenzene-1,4-diol. Geranylgeranyl diphosphate + Homogentisate <=> Diphosphate + 6-Geranylgeranyl-2-methylbenzene-1,4-diol + CO2 (R10708, EC 2.5.1.116). Catalysed by homogentisate phytyltransferase / homogentisate geranylgeranyltransferase: HGR01_32025.
Step 8: 6-Geranylgeranyl-2-methylbenzene-1,4-diol <=> 6-Geranylgeranyl-2,3-dimethylbenzene-1,4-diol. S-Adenosyl-L-methionine + 6-Geranylgeranyl-2-methylbenzene-1,4-diol <=> S-Adenosyl-L-homocysteine + 6-Geranylgeranyl-2,3-dimethylbenzene-1,4-diol (R10710, EC 2.1.1.295). Catalysed by MPBQ/MSBQ methyltransferase: HGR01_05440.
Step 9: 6-Geranylgeranyl-2,3-dimethylbenzene-1,4-diol <=> gamma-Tocotrienol. gamma-Tocotrienol <=> 6-Geranylgeranyl-2,3-dimethylbenzene-1,4-diol (R10624, EC 5.5.1.24). Catalysed by tocopherol cyclase: HGR01_04835.
Step 10: gamma-Tocotrienol <=> alpha-Tocotrienol. S-Adenosyl-L-methionine + gamma-Tocotrienol <=> S-Adenosyl-L-homocysteine + alpha-Tocotrienol (R10491, EC 2.1.1.95). Catalysed by tocopherol O-methyltransferase: HGR01_32020.
Step 11: From the product of step 7: 6-Geranylgeranyl-2-methylbenzene-1,4-diol <=> delta-Tocotrienol. delta-Tocotrienol <=> 6-Geranylgeranyl-2-methylbenzene-1,4-diol (R10623, EC 5.5.1.24). Catalysed by tocopherol cyclase: HGR01_04835.
Step 12: delta-Tocotrienol <=> beta-Tocotrienol. S-Adenosyl-L-methionine + delta-Tocotrienol <=> S-Adenosyl-L-homocysteine + beta-Tocotrienol (R10492, EC 2.1.1.95). Catalysed by tocopherol O-methyltransferase: HGR01_32020.

Reaction sequence 4
Step 1: 5-Phospho-alpha-D-ribose 1-diphosphate + L-Glutamine <=> 5-Phosphoribosylamine. 5-Phosphoribosylamine + Diphosphate + L-Glutamate <=> L-Glutamine + 5-Phospho-alpha-D-ribose 1-diphosphate + H2O (R01072, EC 2.4.2.14). Catalysed by amidophosphoribosyltransferase: HGR01_30215.
Step 2: 5-Phosphoribosylamine <=> 5'-Phosphoribosylglycinamide. ATP + 5-Phosphoribosylamine + Glycine <=> ADP + Orthophosphate + 5'-Phosphoribosylglycinamide (R04144, EC 6.3.4.13). Catalysed by phosphoribosylamine---glycine ligase: purD (HGR01_21180).
Step 3: 5'-Phosphoribosylglycinamide <=> 5'-Phosphoribosyl-N-formylglycinamide. 10-Formyltetrahydrofolate + 5'-Phosphoribosylglycinamide <=> Tetrahydrofolate + 5'-Phosphoribosyl-N-formylglycinamide (R04325, EC 2.1.2.2). Catalysed by phosphoribosylglycinamide formyltransferase 1: HGR01_12565. Alternatively: Formate + ATP + 5'-Phosphoribosylglycinamide <=> ADP + Orthophosphate + 5'-Phosphoribosyl-N-formylglycinamide (R06974, EC 6.3.1.21). Catalysed by phosphoribosylglycinamide formyltransferase 2: purT (HGR01_24245).
Step 4: 5'-Phosphoribosyl-N-formylglycinamide <=> 2-(Formamido)-N1-(5'-phosphoribosyl)acetamidine. ATP + 5'-Phosphoribosyl-N-formylglycinamide + L-Glutamine + H2O <=> ADP + Orthophosphate + 2-(Formamido)-N1-(5'-phosphoribosyl)acetamidine + L-Glutamate (R04463, EC 6.3.5.3). Catalysed by phosphoribosylformylglycinamidine synthase subunit PurS: purS (HGR01_12105); phosphoribosylformylglycinamidine synthase subunit PurQ / glutaminase: purQ (HGR01_12110); phosphoribosylformylglycinamidine synthase subunit PurL: purL (HGR01_30205).
Step 5: 2-(Formamido)-N1-(5'-phosphoribosyl)acetamidine <=> Aminoimidazole ribotide. ATP + 2-(Formamido)-N1-(5'-phosphoribosyl)acetamidine <=> ADP + Orthophosphate + Aminoimidazole ribotide (R04208, EC 6.3.3.1). Catalysed by phosphoribosylformylglycinamidine cyclo-ligase: HGR01_12530.
Step 6: Aminoimidazole ribotide <=> 5-Carboxyamino-1-(5-phospho-D-ribosyl)imidazole. ATP + Aminoimidazole ribotide + HCO3- <=> ADP + Orthophosphate + 5-Carboxyamino-1-(5-phospho-D-ribosyl)imidazole (R07404, EC 6.3.4.18). Catalysed by 5-(carboxyamino)imidazole ribonucleotide synthase: HGR01_04620.
Step 7: 5-Carboxyamino-1-(5-phospho-D-ribosyl)imidazole <=> 1-(5-Phospho-D-ribosyl)-5-amino-4-imidazolecarboxylate (R07405, EC 5.4.99.18). Catalysed by 5-(carboxyamino)imidazole ribonucleotide mutase: purE (HGR01_08280).
Step 8: 1-(5-Phospho-D-ribosyl)-5-amino-4-imidazolecarboxylate <=> 1-(5'-Phosphoribosyl)-5-amino-4-(N-succinocarboxamide)-imidazole. ATP + 1-(5-Phospho-D-ribosyl)-5-amino-4-imidazolecarboxylate + L-Aspartate <=> ADP + Orthophosphate + 1-(5'-Phosphoribosyl)-5-amino-4-(N-succinocarboxamide)-imidazole (R04591, EC 6.3.2.6). Catalysed by phosphoribosylaminoimidazole-succinocarboxamide synthase: HGR01_25525.
Step 9: 1-(5'-Phosphoribosyl)-5-amino-4-(N-succinocarboxamide)-imidazole <=> 1-(5'-Phosphoribosyl)-5-amino-4-imidazolecarboxamide. 1-(5'-Phosphoribosyl)-5-amino-4-(N-succinocarboxamide)-imidazole <=> Fumarate + 1-(5'-Phosphoribosyl)-5-amino-4-imidazolecarboxamide (R04559, EC 4.3.2.2). Catalysed by adenylosuccinate lyase: HGR01_07875.
Step 10: 1-(5'-Phosphoribosyl)-5-amino-4-imidazolecarboxamide <=> 1-(5'-Phosphoribosyl)-5-formamido-4-imidazolecarboxamide. 10-Formyltetrahydrofolate + 1-(5'-Phosphoribosyl)-5-amino-4-imidazolecarboxamide <=> Tetrahydrofolate + 1-(5'-Phosphoribosyl)-5-formamido-4-imidazolecarboxamide (R04560, EC 2.1.2.3). Catalysed by phosphoribosylaminoimidazolecarboxamide formyltransferase / IMP cyclohydrolase: purH (HGR01_19590).
Step 11: 1-(5'-Phosphoribosyl)-5-formamido-4-imidazolecarboxamide <=> IMP. IMP + H2O <=> 1-(5'-Phosphoribosyl)-5-formamido-4-imidazolecarboxamide (R01127, EC 3.5.4.10). Catalysed by phosphoribosylaminoimidazolecarboxamide formyltransferase / IMP cyclohydrolase: purH.

Reaction sequence 5
Step 1: beta-D-Glucose 6-phosphate <=> D-Glucono-1,5-lactone 6-phosphate. beta-D-Glucose 6-phosphate + NADP+ <=> D-Glucono-1,5-lactone 6-phosphate + NADPH + H+ (R02736, EC 1.1.1.363, 1.1.1.49). Catalysed by glucose-6-phosphate 1-dehydrogenase: zwf (HGR01_18995), HGR01_34045. Alternatively: beta-D-Glucose 6-phosphate + NAD+ <=> D-Glucono-1,5-lactone 6-phosphate + NADH + H+ (R10907, EC 1.1.1.363). Catalysed by glucose-6-phosphate 1-dehydrogenase: zwf, HGR01_34045.
Step 2: D-Glucono-1,5-lactone 6-phosphate <=> 6-Phospho-D-gluconate. D-Glucono-1,5-lactone 6-phosphate + H2O <=> 6-Phospho-D-gluconate (R02035, EC 3.1.1.31). Catalysed by 6-phosphogluconolactonase: pgl (HGR01_08905).
Step 3: 6-Phospho-D-gluconate <=> D-Ribulose 5-phosphate. 6-Phospho-D-gluconate + NADP+ <=> D-Ribulose 5-phosphate + CO2 + NADPH + H+ (R01528, EC 1.1.1.44). Catalysed by 6-phosphogluconate dehydrogenase: gndA (HGR01_30515). Alternatively: 6-Phospho-D-gluconate + NAD+ <=> D-Ribulose 5-phosphate + CO2 + NADH + H+ (R10221, EC 1.1.1.343). Catalysed by 6-phosphogluconate dehydrogenase: gndA.
Step 4: D-Ribulose 5-phosphate <=> D-Xylulose 5-phosphate. Reaction R01529 (HGR01_26820), as in step 13 of reaction sequence 2.
Step 5: From the product of step 3: D-Ribulose 5-phosphate <=> D-Ribose 5-phosphate. Reaction R01056 (rpiA), as in step 12 of reaction sequence 2.
Step 6: D-Ribose 5-phosphate + D-Xylulose 5-phosphate <=> Sedoheptulose 7-phosphate + D-Glyceraldehyde 3-phosphate. Reaction R01641 (tkt), as in step 11 of reaction sequence 2.
Step 7: Sedoheptulose 7-phosphate + D-Glyceraldehyde 3-phosphate <=> D-Erythrose 4-phosphate + D-Fructose 6-phosphate. Reaction R08575 (HGR01_11865, tal, HGR01_35015), as in step 9 of reaction sequence 2.
Step 8: D-Erythrose 4-phosphate + D-Xylulose 5-phosphate <=> D-Fructose 6-phosphate + D-Glyceraldehyde 3-phosphate. Reaction R01067 (tkt), as in step 7 of reaction sequence 2.
Step 9: D-Fructose 6-phosphate <=> alpha-D-Glucose 6-phosphate. alpha-D-Glucose 6-phosphate <=> D-Fructose 6-phosphate (R13199, EC 5.3.1.9). Catalysed by glucose-6-phosphate isomerase: HGR01_34150.
Step 10: alpha-D-Glucose 6-phosphate <=> beta-D-Glucose 6-phosphate (R02739, EC 5.3.1.9). Catalysed by glucose-6-phosphate isomerase: HGR01_34150.

Reaction sequence 6
Step 1: alpha-D-Glucose <=> alpha-D-Glucose 6-phosphate. ATP + alpha-D-Glucose <=> ADP + alpha-D-Glucose 6-phosphate (R01786, EC 2.7.1.2). Catalysed by glucokinase: HGR01_00035; glucokinase: HGR01_06885, HGR01_27300. Alternatively: Polyphosphate + alpha-D-Glucose <=> Polyphosphate + alpha-D-Glucose 6-phosphate (R02189, EC 2.7.1.63). Catalysed by polyphosphate glucokinase: HGR01_16080.
Step 2: alpha-D-Glucose 6-phosphate <=> D-Fructose 6-phosphate. Reaction R13199 (HGR01_34150), as in step 9 of reaction sequence 5.
Step 3: D-Fructose 6-phosphate <=> D-Fructose 1,6-bisphosphate. ATP + D-Fructose 6-phosphate <=> ADP + D-Fructose 1,6-bisphosphate (R00756, EC 2.7.1.11). Catalysed by ATP-dependent phosphofructokinase / diphosphate-dependent phosphofructokinase: HGR01_12000, HGR01_12860.
Step 4: D-Fructose 1,6-bisphosphate <=> Glycerone phosphate + D-Glyceraldehyde 3-phosphate. Reaction R01068 (fba, HGR01_13775), as in step 5 of reaction sequence 2.
Step 5: Glycerone phosphate <=> D-Glyceraldehyde 3-phosphate. Reaction R01015 (HGR01_04030), as in step 4 of reaction sequence 2.
Step 6: D-Glyceraldehyde 3-phosphate <=> 3-Phospho-D-glyceroyl phosphate. Reaction R01061 (gap, HGR01_25960), as in step 3 of reaction sequence 2. Alternatively: Reaction R01063 (HGR01_25960), as in step 3 of reaction sequence 2.
Step 7: 3-Phospho-D-glyceroyl phosphate <=> 3-Phospho-D-glycerate. Reaction R01512 (HGR01_30100), as in step 2 of reaction sequence 2.
Step 8: 3-Phospho-D-glycerate <=> 2-Phospho-D-glycerate. 2-Phospho-D-glycerate <=> 3-Phospho-D-glycerate (R01518, EC 5.4.2.12). Catalysed by 2,3-bisphosphoglycerate-independent phosphoglycerate mutase: HGR01_14330.
Step 9: 2-Phospho-D-glycerate <=> Phosphoenolpyruvate. 2-Phospho-D-glycerate <=> Phosphoenolpyruvate + H2O (R00658, EC 4.2.1.11). Catalysed by enolase 1/2/3: eno (HGR01_02060).
Step 10: Phosphoenolpyruvate <=> Pyruvate. ATP + Pyruvate <=> ADP + Phosphoenolpyruvate (R00200, EC 2.7.1.40). Catalysed by pyruvate kinase: pyk (HGR01_06205), HGR01_12610, pyk (HGR01_35020).

Reaction sequence 7
Step 1: L-Glutamate <=> L-Glutamyl-tRNA(Glu). tRNA(Glu) + L-Glutamate + ATP <=> L-Glutamyl-tRNA(Glu) + Diphosphate + AMP (R05578, EC 6.1.1.17). Catalysed by glutamyl-tRNA synthetase: HGR01_04685.
Step 2: L-Glutamyl-tRNA(Glu) <=> (S)-4-Amino-5-oxopentanoate. L-Glutamyl-tRNA(Glu) + NADPH + H+ <=> (S)-4-Amino-5-oxopentanoate + tRNA(Glu) + NADP+ (R04109, EC 1.2.1.70). Catalysed by glutamyl-tRNA reductase: HGR01_34105.
Step 3: (S)-4-Amino-5-oxopentanoate <=> 5-Aminolevulinate. 5-Aminolevulinate <=> (S)-4-Amino-5-oxopentanoate (R02272, EC 5.4.3.8). Catalysed by glutamate-1-semialdehyde 2,1-aminomutase: hemL (HGR01_00305), HGR01_34410.
Step 4: 5-Aminolevulinate <=> Porphobilinogen. 2 5-Aminolevulinate <=> Porphobilinogen + 2 H2O (R00036, EC 4.2.1.24). Catalysed by porphobilinogen synthase: hemB (HGR01_24615), hemB (HGR01_31810).
Step 5: Porphobilinogen <=> Hydroxymethylbilane. 4 Porphobilinogen + H2O <=> Hydroxymethylbilane + 4 Ammonia (R00084, EC 2.5.1.61). Catalysed by hydroxymethylbilane synthase: hemC (HGR01_29995).
Step 6: Hydroxymethylbilane <=> Uroporphyrinogen III. Hydroxymethylbilane <=> Uroporphyrinogen III + H2O (R03165, EC 4.2.1.75). Catalysed by uroporphyrinogen-III synthase: HGR01_00880; uroporphyrinogen III methyltransferase / synthase: cobA (HGR01_32040).
Step 7: Uroporphyrinogen III <=> Coproporphyrinogen III. Uroporphyrinogen III <=> Coproporphyrinogen III + 4 CO2 (R03197, EC 4.1.1.37). Catalysed by uroporphyrinogen decarboxylase: HGR01_16020.
Step 8: Coproporphyrinogen III <=> Protoporphyrinogen IX. Coproporphyrinogen III + Oxygen <=> Protoporphyrinogen IX + 2 CO2 + 2 H2O (R03220, EC 1.3.3.3). Catalysed by coproporphyrinogen III oxidase: hemF (HGR01_01730), hemF (HGR01_06785). Alternatively: Coproporphyrinogen III + 2 S-Adenosyl-L-methionine <=> Protoporphyrinogen IX + 2 CO2 + 2 L-Methionine + 2 5'-Deoxyadenosine (R06895, EC 1.3.98.3). Catalysed by oxygen-independent coproporphyrinogen III oxidase: hemN (HGR01_03975), hemN (HGR01_22955).
Step 9: Protoporphyrinogen IX <=> Protoporphyrin. Protoporphyrinogen IX + 3 Acceptor <=> Protoporphyrin + 3 Reduced acceptor (R12605, EC 1.3.99.-). Catalysed by protoporphyrinogen IX oxidase: hemJ (HGR01_35095).
Step 10: Protoporphyrin <=> Heme. Protoporphyrin + Fe2+ <=> Heme + 2 H+ (R00310, EC 4.98.1.1). Catalysed by protoporphyrin/coproporphyrin ferrochelatase: HGR01_03520, HGR01_07860.

Reaction sequence 8 (genes listed for only part of it)
Step 1: Geranylgeranyl diphosphate <=> Prephytoene diphosphate. 2 Geranylgeranyl diphosphate <=> Diphosphate + Prephytoene diphosphate (R02065, EC 2.5.1.32). Catalysed by 15-cis-phytoene synthase: HGR01_12435.
Step 2: Prephytoene diphosphate <=> 15-cis-Phytoene. Prephytoene diphosphate <=> Diphosphate + 15-cis-Phytoene (R04218, EC 2.5.1.32). Catalysed by 15-cis-phytoene synthase: HGR01_12435.
Step 3: 15-cis-Phytoene <=> 15,9'-dicis-Phytofluene. 15-cis-Phytoene + Plastoquinone <=> 15,9'-dicis-Phytofluene + Plastoquinol (R09653, EC 1.3.5.5). Catalysed by 15-cis-phytoene desaturase: pds (HGR01_12430).
Step 4: 15,9'-dicis-Phytofluene <=> 9,15,9'-tricis-zeta-Carotene. 15,9'-dicis-Phytofluene + Plastoquinone <=> 9,15,9'-tricis-zeta-Carotene + Plastoquinol (R09654, EC 1.3.5.5). Catalysed by 15-cis-phytoene desaturase: pds.
Step 5: 9,15,9'-tricis-zeta-Carotene <=> 9,9'-dicis-zeta-Carotene (R09655, EC 5.2.1.12). Catalysed by zeta-carotene isomerase: HGR01_07200.
Step 6: 9,9'-dicis-zeta-Carotene <=> 7,9,9'-tricis-Neurosporene. 9,9'-dicis-zeta-Carotene + Quinone <=> 7,9,9'-tricis-Neurosporene + Hydroquinone (R09656, EC 1.3.5.6). Catalysed by zeta-carotene desaturase: zds (HGR01_01840).
Step 7: 7,9,9'-tricis-Neurosporene <=> 7,9,7',9'-tetracis-Lycopene. 7,9,9'-tricis-Neurosporene + Quinone <=> 7,9,7',9'-tetracis-Lycopene + Hydroquinone (R09658, EC 1.3.5.6). Catalysed by zeta-carotene desaturase: zds.
Step 8: 7,9,7',9'-tetracis-Lycopene <=> Lycopene (R07512, EC 5.2.1.13). Catalysed by prolycopene isomerase: crtH (HGR01_24260).
Step 9: From the product of step 2: 15-cis-Phytoene <=> all-trans-Phytofluene. Reaction R09692. No gene is listed for this step.
Step 10: all-trans-Phytofluene <=> all-trans-zeta-Carotene. all-trans-Phytofluene + Acceptor <=> all-trans-zeta-Carotene + Reduced acceptor (R04787, EC 1.3.5.5). Catalysed by 15-cis-phytoene desaturase: pds.
Step 11: all-trans-zeta-Carotene <=> all-trans-Neurosporene. all-trans-zeta-Carotene + Reduced acceptor + Oxygen <=> all-trans-Neurosporene + 2 H2O + Acceptor (R04798, EC 1.3.5.6). Catalysed by zeta-carotene desaturase: zds.
Step 12: all-trans-Neurosporene <=> Lycopene. all-trans-Neurosporene + Reduced acceptor + Oxygen <=> Lycopene + Acceptor + 2 H2O (R04800, EC 1.3.5.6). Catalysed by zeta-carotene desaturase: zds.

Reaction sequence 9 (genes listed for only part of it)
Step 1: Chorismate <=> Isochorismate (R01717, EC 5.4.4.2). Catalysed by menaquinone-specific isochorismate synthase: HGR01_06690.
Step 2: Isochorismate <=> 2-Succinyl-5-enolpyruvyl-6-hydroxy-3-cyclohexene-1-carboxylate. Isochorismate + 2-Oxoglutarate <=> 2-Succinyl-5-enolpyruvyl-6-hydroxy-3-cyclohexene-1-carboxylate + CO2 (R08165, EC 2.2.1.9). Catalysed by 2-succinyl-5-enolpyruvyl-6-hydroxy-3-cyclohexene-1-carboxylate synthase: menD (HGR01_06450).
Step 3: 2-Succinyl-5-enolpyruvyl-6-hydroxy-3-cyclohexene-1-carboxylate <=> (1R,6R)-6-Hydroxy-2-succinylcyclohexa-2,4-diene-1-carboxylate. 2-Succinyl-5-enolpyruvyl-6-hydroxy-3-cyclohexene-1-carboxylate <=> (1R,6R)-6-Hydroxy-2-succinylcyclohexa-2,4-diene-1-carboxylate + Pyruvate (R08166, EC 4.2.99.20). Catalysed by 2-succinyl-6-hydroxy-2,4-cyclohexadiene-1-carboxylate synthase: menH (HGR01_00300).
Step 4: (1R,6R)-6-Hydroxy-2-succinylcyclohexa-2,4-diene-1-carboxylate <=> 2-Succinylbenzoate. 2-Succinylbenzoate + H2O <=> (1R,6R)-6-Hydroxy-2-succinylcyclohexa-2,4-diene-1-carboxylate (R04031, EC 4.2.1.113). Catalysed by o-succinylbenzoate synthase: HGR01_06700.
Step 5: 2-Succinylbenzoate <=> 2-Succinylbenzoyl-CoA. ATP + 2-Succinylbenzoate + CoA <=> AMP + Diphosphate + 2-Succinylbenzoyl-CoA (R04030, EC 6.2.1.26). Catalysed by o-succinylbenzoate---CoA ligase: HGR01_06705.
Step 6: 2-Succinylbenzoyl-CoA <=> 1,4-Dihydroxy-2-naphthoyl-CoA. 2-Succinylbenzoyl-CoA <=> 1,4-Dihydroxy-2-naphthoyl-CoA + H2O (R07263, EC 4.1.3.36). Catalysed by naphthoate synthase: menB (HGR01_06460).
Step 7: 1,4-Dihydroxy-2-naphthoyl-CoA <=> 1,4-Dihydroxy-2-naphthoate. 1,4-Dihydroxy-2-naphthoyl-CoA + H2O <=> 1,4-Dihydroxy-2-naphthoate + CoA (R07262, EC 3.1.2.28). Catalysed by 1,4-dihydroxy-2-naphthoyl-CoA hydrolase: HGR01_06710.
Step 8: 1,4-Dihydroxy-2-naphthoate <=> 2-Carboxy-1,4-naphthoquinone. Reaction R12254. No gene is listed for this step.
Step 9: 2-Carboxy-1,4-naphthoquinone + Phytyl diphosphate <=> 2-Phytyl-1,4-naphthoquinone. Phytyl diphosphate + 2-Carboxy-1,4-naphthoquinone <=> 2-Phytyl-1,4-naphthoquinone + Diphosphate + CO2 (R12255, EC 2.5.1.130). Catalysed by 2-carboxy-1,4-naphthoquinone phytyltransferase: HGR01_06695.
Step 10: 2-Phytyl-1,4-naphthoquinone <=> Demethylphylloquinol. 2-Phytyl-1,4-naphthoquinone + NADPH + H+ <=> Demethylphylloquinol + NADP+ (R11061, EC 1.6.5.12). Catalysed by demethylphylloquinone reductase: HGR01_07115.
Step 11: Demethylphylloquinol <=> Phylloquinol. Demethylphylloquinol + S-Adenosyl-L-methionine <=> Phylloquinol + S-Adenosyl-L-homocysteine (R04994, EC 2.1.1.329). Catalysed by demethylphylloquinol methyltransferase: ubiE (HGR01_34910).

Reaction sequence 10
Step 1: D-Glyceraldehyde 3-phosphate + Pyruvate <=> 1-Deoxy-D-xylulose 5-phosphate. Pyruvate + D-Glyceraldehyde 3-phosphate <=> 1-Deoxy-D-xylulose 5-phosphate + CO2 (R05636, EC 2.2.1.7). Catalysed by 1-deoxy-D-xylulose-5-phosphate synthase: HGR01_33785.

Name of this pathway: Metabolic pathways - Tolypothrix sp. PCC 7712
KEGG pathway toz01100
Class: Pathway map
